Path2Models BMID000000142671: Atrazine degradation
Organism: Bacillus subtilis BEST7613
1 reaction and 6 genes.
The model assigns no subsystems; reactions are grouped by the KEGG pathway of their KEGG reaction, so a group may be only a fragment of its pathway. Arrows are two-way because the pipeline did not curate directions.

reaction | equation | compartment | EC | gene rule | PMID
Urea amidohydrolase | 2 H(+) + urea + H2O <-> CO(2) + 2 NH4(+) | intracellular | 3.5.1.5 | BEST7613_1867 or BEST7613_2672 or BEST7613_5861 or BEST7613_6813 or BEST7613_6814 or BEST7613_6815 | -

Genes: BEST7613_1867, BEST7613_2672, BEST7613_5861, BEST7613_6813, BEST7613_6814, BEST7613_6815